Beta-alanine metabolism in Helicobacter pylori HP260Bi
Subsystem of AGORA2 Helicobacter pylori HP260Bi, a genome-scale metabolic model of Helicobacter pylori HP260Bi, version 2.01. It holds 5 reactions and 5 genes.
Reactions are grouped by the subsystem they have in other AGORA2 strains.

reaction | equation | compartment | EC | gene rule | PMID
ABUTD: Aminobutyraldehyde Dehydrogenase | 4-Aminobutanal + H2O + NAD+ → 4-Aminobutanoate + 2 H+ + NADH | cytoplasm | 1.2.1.-, 1.2.1.19, 1.2.1.3 | WP_001953056.1 or WP_001953901.1 or HMPREF1452_RS03750 | -
ABUTR: 4-Aminobutyraldehyde:nad[c]+ oxidoreductase | 4-Aminobutanal + H2O + NADP+ ⇌ 4-Aminobutanoate + 2 H+ + NADPH | cytoplasm | 1.2.1.3 | WP_001953056.1 | -
ASP1DC: Aspartate 1-Decarboxylase | L-aspartate + H+ → beta-alanine + CO2 | cytoplasm | 4.1.1.11, 4.1.1.15 | 1159080.3.1222.peg | -
BAMHH: beta-Alanyl-N(pai)-methyl-L-histidine hydrolase | Anserine + H2O ⇌ 3-Methylhistidine + beta-alanine | cytoplasm | - | HMPREF1452_RS07380 | -
BAMPPALDOX: Beta-Aminopropion Aldehyde:NAD+ Oxidoreductase | beta-Aminopropion aldehyde + H2O + NAD+ → beta-alanine + 2 H+ + NADH | cytoplasm | - | WP_001953056.1 | -

Genes: WP_001953056.1, WP_001953901.1, HMPREF1452_RS03750, 1159080.3.1222.peg, HMPREF1452_RS07380